D-Glutamine and D-glutamate metabolism in Ligilactobacillus aviarius subsp. aviarius DSM 20655
Subsystem of Lactobacillus aviarius subsp. aviarius DSM 20655 (Tjmoutinho/Lactobacillus), a genome-scale metabolic model of Ligilactobacillus aviarius subsp. aviarius DSM 20655. It holds 3 reactions and 2 genes.
The model file names no subsystems; reactions are grouped by the subsystem or pathway that their identifiers have in BiGG, VMH, KEGG or MetaCyc, so a group may be only a fragment of its pathway.

1. glutamate racemase (rxn00193_c), EC 5.1.1.3
   L-Glutamate <=> D-Glutamate  (cytosol)
   Genes: 1423821_._4_._peg_._1448

2. UDP-N-acetylmuramoyl-L-alanine:D-glutamate ligase(ADP-forming) (rxn02008_c), EC 6.3.2.9
   ATP + D-Glutamate + UDP-N-acetylmuramoyl-L-alanine => ADP + Phosphate + H+ + UDP-N-acetylmuramoyl-L-alanyl-D-glutamate  (cytosol)
   Genes: 1423821_._4_._peg_._143

3. UDP-N-acetylmuramate:L-alanine ligase (ADP-forming) (rxn02286_c), EC 6.3.2.8
   ATP + L-Alanine + UDP-MurNAc => ADP + Phosphate + H+ + UDP-N-acetylmuramoyl-L-alanine  (cytosol)